Transport, Golgi in Yarrowia lipolytica
Subsystem of Genome-scale model of Yarrowia lipolytica W29 (yhong075-sketch/iyali26_gem), a genome-scale metabolic model of Yarrowia lipolytica. It holds 5 reactions.

1. complex sphingolipid transport (R1057)
   complex sphingolipid [Golgi apparatus] <-> complex sphingolipid [cytoplasm]

2. GDP transport (R1135)
   GDP [Golgi apparatus] <-> GDP [cytoplasm]

3. GDP-alpha-D-mannose transport (R1137)
   GDP-alpha-D-mannose [cytoplasm] <-> GDP-alpha-D-mannose [Golgi apparatus]

4. H+ diffusion (R1159)
   H+_p+1 [Golgi apparatus] -> H+_p+1 [cytoplasm]

5. water diffusion (R1359)
   H2O [cytoplasm] <-> H2O [Golgi apparatus]